Nicotinate and nicotinamide metabolism in Prevotella disiens (metagenomic species pangenome msp_1412)
Subsystem of Gut microbiome atlas model msp_1412, a genome-scale metabolic model of Prevotella disiens (metagenomic species pangenome msp_1412). It holds 12 reactions.
The model file names no subsystems; reactions are grouped by the subsystem or pathway that their identifiers have in BiGG, VMH, KEGG or MetaCyc, so a group may be only a fragment of its pathway.

- H2O + NAD → AMP + Nicotinamide ribonucleotide in the cytosol. NAD+ phosphohydrolase (EC 3.6.1.22, 3.6.1.9), no gene assigned.
- ATP + Nicotinamide ribonucleotide ⇌ NAD + PPi in the cytosol. ATP:nicotinamide-nucleotide adenylyltransferase (EC 2.7.7.1, 2.7.7.18), no gene assigned.
- H2O + Nicotinamide ribonucleotide → Phosphate + H+ + N-Ribosylnicotinamide in the cytosol. Nicotinamide ribonucleotide phosphohydrolase (EC 3.1.3.5), no gene assigned.
- ATP + NAD → NADP + ADP in the cytosol. ATP:NAD+ 2'-phosphotransferase (EC 2.7.1.23), no gene assigned.
- O2 + L-Aspartate → H2O2 + H+ + Iminoaspartate in the cytosol. L-aspartate oxidase (EC 1.4.3.16), no gene assigned.
- Glycerone-phosphate + Iminoaspartate → 2 H2O + Phosphate + H+ + Quinolinate in the cytosol. quinolinate synthase (EC 2.5.1.72), no gene assigned.
- CO2 + PPi + Nicotinate ribonucleotide ⇌ 2 H+ + PRPP + Quinolinate in the cytosol. Nicotinate-nucleotide:pyrophosphate phosphoribosyltransferase (EC 2.4.2.19), no gene assigned.
- PPi + Nicotinate ribonucleotide ⇌ H+ + PRPP + Niacin in the cytosol. Nicotinate D-ribonucleotide:pyrophosphate phosphoribosyltransferase (EC 2.4.2.11), no gene assigned.
- H2O + ATP + L-Glutamine + Deamido-NAD → NAD + PPi + AMP + L-Glutamate in the cytosol. Deamido-NAD+:L-glutamine amido-ligase (AMP-forming) (EC 6.3.5.1), no gene assigned.
- H2O + Deamido-NAD → AMP + Nicotinate ribonucleotide in the cytosol. Deamino-NAD+ nucleotidohydrolase (EC 3.6.1.9, 3.6.1.22), no gene assigned.
- ATP + Nicotinate ribonucleotide ⇌ PPi + Deamido-NAD in the cytosol. ATP:nicotinamide-nucleotide adenylyltransferase (EC 2.7.7.1, 2.7.7.18), no gene assigned.
- H2O + Nicotinate ribonucleotide → Phosphate + H+ + Nicotinate D-ribonucleoside in the cytosol. Nicotinate D-ribonucleotide phosphohydrolase (EC 3.1.3.5), no gene assigned.